filtered-Reactions.tbl (DriesClose/Validation-PaRMMoSaHN): UDP-N-acetyl-D-glucosamine biosynthesis II
Organism: an organism or community that the file does not name
11 reactions and 5 genes.

reaction | equation | compartment | EC | gene rule | PMID
rxn00216_c0: ATP:D-glucose 6-phosphotransferase | D-Glucose + ATP → H+ + ADP + D-glucose-6-phosphate | cytosol | 2.7.1.1, 2.7.1.2 | BPNJPA_02350 or BPNJPA_04840 | -
rxn00558_c0: D-glucose-6-phosphate aldose-ketose-isomerase | D-glucose-6-phosphate ⇌ D-fructose-6-phosphate | cytosol | 5.3.1.9 | BPNJPA_03435 | -
rxn00555_c0: L-glutamine:D-fructose-6-phosphate isomerase (deaminating) | L-Glutamine + D-fructose-6-phosphate ⇌ L-Glutamate + D-Glucosamine phosphate | cytosol | 2.6.1.16, 5.3.1.19 | BPNJPA_10070 | -
rxn15064_c0: L-glutamine:D-fructose-6-phosphate isomerase (deaminating) | L-Glutamine + 6-O-phosphonato-beta-D-fructofuranose ⇌ L-Glutamate + D-Glucosamine phosphate | cytosol | 2.6.1.16, 5.3.1.19 | BPNJPA_10070 | -
rxn02380_c0: beta-D-Glucose 6-phosphate ketol-isomerase | beta-D-Glucose 6-phosphate ⇌ D-fructose-6-phosphate | cytosol | 5.3.1.9 | BPNJPA_03435 | -
rxn01977_c0: alpha-D-Glucose 6-phosphate ketol-isomerase | D-glucose-6-phosphate ⇌ beta-D-Glucose 6-phosphate | cytosol | 5.3.1.9 | BPNJPA_03435 | -
rxn01169_c0: ATP:beta-D-glucose 6-phosphotransferase | beta-D-Glucose + ATP → H+ + ADP + beta-D-Glucose 6-phosphate | cytosol | 2.7.1.1, 2.7.1.2 | BPNJPA_02350 or BPNJPA_04840 | -
rxn01505_c0: N-Acetyl-D-glucosamine 1-phosphate 1,6-phosphomutase | N-Acetyl-D-glucosamine 6-phosphate ⇌ N-Acetyl-D-glucosamine1-phosphate | cytosol | 5.4.2.3, 2.7.5.2 | BPNJPA_01295 | -
rxn00293_c0: UTP:N-acetyl-alpha-D-glucosamine-1-phosphate uridylyltransferase | UTP + N-Acetyl-D-glucosamine1-phosphate ⇌ PPi + UDP-N-acetylglucosamine | cytosol | 2.7.7.23 | - | -
rxn15249_c0: ATP:alpha-D-glucose 6-phosphotransferase | ATP + ALPHA-D-GLUCOSE → H+ + ADP + 6-O-phosphonato-alpha-D-glucopyranose | cytosol | 2.7.1.1, 2.7.1.2 | BPNJPA_02350 or BPNJPA_04840 | -
rxn15364_c0: alpha-D-Glucose 6-phosphate ketol-isomerase | 6-O-phosphonato-alpha-D-glucopyranose ⇌ 6-O-phosphonato-beta-D-fructofuranose | cytosol | 5.3.1.9 | BPNJPA_03435 | -